One subsystem of ecModel_batch (Yeast-Species-GEMs, ec_yHMPu5000034710_Kluyveromyces_dobzhanskii_GEM), a genome-scale metabolic model of an organism that the file does not name: 376 reactions and 200 genes (part 1 of 2).

1. 2-oxo-4-methyl-3-carboxypentanoate decarboxylation, EC 2.6.1.42
   (2S)-2-isopropyl-3-oxosuccinate + H+ → 4-methyl-2-oxopentanoate + CO2  (cytoplasm)
   Genes: BAT2 [YJR148W]

2. 4-methyl-2-oxopentanoate decarboxylase, EC 4.1.1.-
   4-methyl-2-oxopentanoate + H+ → 3-methylbutanal + CO2  (cytoplasm)
   Genes: THI3 [A0A0A8L9G3_9SACH]

3. aldehyde dehydrogenase (isoamyl alcohol, NADP), EC 1.1.1.2
   3-methylbutanal + H+ + NADPH → isoamylol + NADP(+)  (cytoplasm)
   Genes: ADH7 [A0A0A8LA43_9SACH] or ADH6 [YMR318C]

4. aldehyde dehydrogenase (acetaldehyde, NADP), EC 1.2.1.4
   acetaldehyde + H2O + NADP(+) → acetate + 2 H+ + NADPH  (cytoplasm)
   Genes: ALD6 [YPL061W]

5. acetyl-CoA synthetase (No1)
   acetate + ATP + CoA + 4.1708e-06 prot_A0A0A8L7A8 → acetyl-CoA + AMP + diphosphate  (cytoplasm)
   Genes: ACS1 [A0A0A8L7A8_9SACH]

6. acetyl-CoA C-acetyltransferase, EC 2.3.1.9
   2 acetyl-CoA → acetoacetyl-CoA + CoA  (cytoplasm)
   Genes: ERG10 [A0A0A8L6J9_9SACH]

7. acetyl-CoA C-acetyltransferase (reversible), EC 2.3.1.9
   acetoacetyl-CoA + CoA → 2 acetyl-CoA  (cytoplasm)
   Genes: ERG10 [A0A0A8L6J9_9SACH]

8. homoserine O-trans-acetylase, EC 2.3.1.31
   acetyl-CoA + L-homoserine → CoA + O-acetyl-L-homoserine  (cytoplasm)
   Genes: MET2 [A0A0A8L1N8_9SACH]

9. cystathionine gamma-synthase, EC 2.5.1.48
   L-cysteine + O-acetyl-L-homoserine → acetate + H+ + L-cystathionine  (cytoplasm)
   Genes: STR2 [YJR130C]

10. cystathionine g-lyase, EC 4.4.1.1
   H2O + L-cystathionine → 2-oxobutanoate + ammonium + L-cysteine  (cytoplasm)
   Genes: CYS3 [A0A0A8LBZ7_9SACH]

11. O-succinylhomoserine lyase (L-cysteine), EC 4.4.1.1
   L-cysteine + O-succinyl-L-homoserine → H+ + L-cystathionine + succinate  (cytoplasm)
   Genes: YLL058W or YML082W [A0A0A8L265_9SACH] or CYS3 [A0A0A8LBZ7_9SACH]

12. O-succinylhomoserine lyase (L-cysteine) (reversible), EC 4.4.1.1
   H+ + L-cystathionine + succinate → L-cysteine + O-succinyl-L-homoserine  (cytoplasm)
   Genes: YLL058W or YML082W [A0A0A8L265_9SACH] or CYS3 [A0A0A8LBZ7_9SACH]

13. O-acetylhomoserine (thiol)-lyase, EC 2.5.1.47, 2.5.1.49
   methanethiol + O-acetyl-L-homoserine → acetate + H+ + L-methionine  (cytoplasm)
   Genes: MET17 [A0A0A8L4C0_9SACH]

14. O-acetylhomoserine (thiol)-lyase, EC 2.5.1.47, 2.5.1.49
   hydrogen sulfide + O-acetyl-L-homoserine → acetate + H+ + L-homocysteine  (cytoplasm)
   Genes: MET17 [A0A0A8L4C0_9SACH]

15. cystathionine beta-synthase (No1)
   L-homocysteine + L-serine + 1.292e-05 prot_A0A0A8LA63 → H2O + L-cystathionine  (cytoplasm)
   Genes: CYS4 [A0A0A8LA63_9SACH]

16. hydroxymethylglutaryl CoA synthase (No1)
   acetoacetyl-CoA + acetyl-CoA + H2O + 8.33334e-06 prot_A0A0A8L4H2 → 3-hydroxy-3-methylglutaryl-CoA + CoA + H+  (cytoplasm)
   Genes: ERG13 [A0A0A8L4H2_9SACH]

17. hydroxymethylglutaryl CoA reductase (No1)
   3-hydroxy-3-methylglutaryl-CoA + 2 H+ + 2 NADPH + 1.15741e-05 prot_A0A0A8KZR9 → (R)-mevalonate + CoA + 2 NADP(+)  (cytoplasm)
   Genes: HMG1 [A0A0A8KZR9_9SACH]

18. mevalonate kinase (atp) (No1)
   (R)-mevalonate + ATP + 1.2684e-05 prot_A0A0A8L4J9 → (R)-5-phosphomevalonic acid + ADP + H+  (cytoplasm)
   Genes: ERG12 [A0A0A8L4J9_9SACH]

19. phosphomevalonate kinase (No1)
   (R)-5-phosphomevalonic acid + ATP + 2.7233e-05 prot_A0A0A8L4B7 → (R)-5-diphosphomevalonic acid + ADP  (cytoplasm)
   Genes: ERG8 [A0A0A8L4B7_9SACH]

20. mevalonate pyrophoshate decarboxylase (No1)
   (R)-5-diphosphomevalonic acid + ATP + 5.6689e-05 prot_A0A0A8LCH2 → ADP + CO2 + isopentenyl diphosphate + phosphate  (cytoplasm)
   Genes: MVD1 [A0A0A8LCH2_9SACH]

21. dimethylallyltranstransferase, EC 2.5.1.1, 2.5.1.10
   isopentenyl diphosphate + prenyl diphosphate(3-) → diphosphate + geranyl diphosphate  (cytoplasm)
   Genes: ERG20 [A0A0A8L0R2_9SACH]

22. geranyltranstransferase, EC 2.5.1.1, 2.5.1.10
   geranyl diphosphate + isopentenyl diphosphate → farnesyl diphosphate + diphosphate  (cytoplasm)
   Genes: ERG20 [A0A0A8L0R2_9SACH]

23. farnesyltranstransferase, EC 2.5.1.-, 2.5.1.1, 2.5.1.10, 2.5.1.29
   farnesyl diphosphate + isopentenyl diphosphate → geranylgeranyl diphosphate + diphosphate  (cytoplasm)
   Genes: BTS1 [A0A0A8L7V4_9SACH]

24. squalene synthase, EC 2.5.1.21
   2 farnesyl diphosphate + H+ + NADPH → 2 diphosphate + NADP(+) + squalene  (cytoplasm)
   Genes: ERG9 [A0A0A8L607_9SACH]

25. aldehyde dehydrogenase (indole-3-acetaldehyde, NADP), EC 1.2.1.4
   H2O + indol-3-ylacetaldehyde + NADP(+) → 2 H+ + indole-3-acetate + NADPH  (cytoplasm)
   Genes: ALD6 [YPL061W]

26. C-3 sterol dehydrogenase, EC 1.1.1.170
   NADP(+) + zymosterol intermediate 1c → CO2 + H+ + NADPH + zymosterol intermediate 2  (cytoplasm)
   Genes: ERG26 [A0A0A8L5H2_9SACH]

27. C-3 sterol keto reductase (zymosterol), EC 1.1.1.270
   H+ + NADPH + zymosterol intermediate 2 → NADP(+) + zymosterol  (cytoplasm)
   Genes: ERG27 [A0A0A8LDH4_9SACH]

28. isocitrate dehydrogenase (NADP), EC 1.1.1.42
   isocitrate + NADP(+) → 2-oxoglutarate + CO2 + NADPH  (cytoplasm)
   Genes: IDP2 [YLR174W]

29. glutamate synthase (NADH2), EC 1.4.1.14
   2-oxoglutarate + H+ + L-glutamine + NADH → 2 L-glutamate + NAD  (cytoplasm)
   Genes: GLT1 [A0A0A8L7E4_9SACH]

30. 2-aminoadipate transaminase, EC 2.6.1.39, 2.6.1.57, 2.6.1.7
   2-oxoadipic acid + L-glutamate → 2-oxoglutarate + L-2-aminoadipate  (cytoplasm)
   Genes: YER152C [A0A0A8L7B9_9SACH] or ARO8 [A0A0A8LC42_9SACH] or BNA3 [A0A0A8LB13_9SACH]

31. isoleucine transaminase, EC 2.6.1.42
   2-oxoglutarate + L-isoleucine → (S)-3-methyl-2-oxopentanoate + L-glutamate  (cytoplasm)
   Genes: BAT2 [YJR148W]

32. 3-methyl-2-oxopentanoate decarboxylase, EC 4.1.1.-, 4.1.1.1, 4.1.1.43, 4.1.1.74
   (S)-3-methyl-2-oxopentanoate + H+ → 2-methylbutanal + CO2  (cytoplasm)
   Genes: THI3 [A0A0A8L9G3_9SACH] or PDC6 [YGR087C] or PDC1 [YLR044C] or PDC5 [YLR134W]

33. aldehyde dehydrogenase (2-methylbutanol, NADP), EC 1.1.1.-, 1.1.1.2
   2-methylbutanal + H+ + NADPH → 2-methylbutanol + NADP(+)  (cytoplasm)
   Genes: ADH7 [A0A0A8LA43_9SACH] or YPR1 [YDR368W] or ADH6 [YMR318C]

34. glucose 6-phosphate dehydrogenase (No1)
   D-glucose 6-phosphate + NADP(+) + 4.8648e-07 prot_A0A0A8L4W9 → 6-O-phosphono-D-glucono-1,5-lactone + H+ + NADPH  (cytoplasm)
   Genes: ZWF1 [A0A0A8L4W9_9SACH]

35. 6-phosphogluconolactonase, EC 3.1.1.31
   6-O-phosphono-D-glucono-1,5-lactone + H2O → 6-phospho-D-gluconate + H+  (cytoplasm)
   Genes: SOL4 [A0A0A8LCZ8_9SACH] or SOL3 [YHR163W]

36. phosphogluconate dehydrogenase (No1)
   6-phospho-D-gluconate + NADP(+) + 3.8052e-06 prot_A0A0A8L0Z7 → CO2 + D-ribulose 5-phosphate + NADPH  (cytoplasm)
   Genes: GND2 [A0A0A8L0Z7_9SACH]

37. ribose-5-phosphate isomerase, EC 5.3.1.6
   D-ribulose 5-phosphate → ribose-5-phosphate  (cytoplasm)
   Genes: RKI1 [A0A0A8LB81_9SACH]

38. phosphoribosylpyrophosphate synthetase, EC 2.7.6.1
   ATP + ribose-5-phosphate → AMP + H+ + PRPP  (cytoplasm)
   Genes: (PRS1 [A0A0A8KZH3_9SACH] and PRS2 [YER099C]) or (PRS1 [A0A0A8KZH3_9SACH] and PRS3 [A0A0A8LC49_9SACH]) or (PRS1 [A0A0A8KZH3_9SACH] and PRS4 [A0A0A8L7X8_9SACH]) or (PRS2 [YER099C] and PRS5 [A0A0A8L3R6_9SACH]) or (PRS4 [A0A0A8L7X8_9SACH] and PRS5 [A0A0A8L3R6_9SACH])

39. anthranilate phosphoribosyltransferase, EC 2.4.2.18
   anthranilate + PRPP → diphosphate + N-(5-phospho-beta-D-ribosyl)anthranilate  (cytoplasm)
   Genes: TRP4 [A0A0A8LA53_9SACH]

40. phosphoribosylanthranilate isomerase, EC 5.3.1.24
   N-(5-phospho-beta-D-ribosyl)anthranilate → 1-(2-carboxyphenylamino)-1-deoxy-D-ribulose 5-phosphate  (cytoplasm)
   Genes: TRP1 [A0A0A8L9K3_9SACH]

41. indole-3-glycerol-phosphate synthase, EC 4.1.1.48, 4.1.3.27
   1-(2-carboxyphenylamino)-1-deoxy-D-ribulose 5-phosphate + H+ → 1-C-(indol-3-yl)glycerol 3-phosphate + CO2 + H2O  (cytoplasm)
   Genes: TRP3 [A0A0A8LCY0_9SACH]

42. tryptophan synthase (indoleglycerol phosphate) (No1)
   1-C-(indol-3-yl)glycerol 3-phosphate + L-serine + 0.012456 prot_A0A0A8L6I0 → glyceraldehyde 3-phosphate + H2O + L-tryptophan  (cytoplasm)
   Genes: TRP5 [A0A0A8L6I0_9SACH]

43. glyceraldehyde-3-phosphate dehydrogenase (No1)
   glyceraldehyde 3-phosphate + NAD + phosphate + 9.5785e-06 prot_A0A0A8LBQ8 → 1,3-bisphospho-D-glycerate + H+ + NADH  (cytoplasm)

44. diphosphoglyceromutase (No1)
   1,3-bisphospho-D-glycerate + 5.2411e-07 prot_A0A0A8L780 → 2,3-bisphospho-D-glyceric acid + H+  (cytoplasm)
   Genes: GPM1 [A0A0A8L780_9SACH]

45. diphosphoglyceromutase (reversible) (No1)
   2,3-bisphospho-D-glyceric acid + H+ + 5.2411e-07 prot_A0A0A8L780 → 1,3-bisphospho-D-glycerate  (cytoplasm)
   Genes: GPM1 [A0A0A8L780_9SACH]

46. phosphoglycerate kinase (No1)
   1,3-bisphospho-D-glycerate + ADP + 2.8842e-07 prot_A0A0A8KZH6 → 3-phosphonato-D-glycerate(3-) + ATP  (cytoplasm)
   Genes: PGK1 [A0A0A8KZH6_9SACH]

47. phosphoglycerate dehydrogenase (No1)
   3-phosphonato-D-glycerate(3-) + NAD + 2.3304e-08 prot_A0A0A8L4T4 → 3-phospho-hydroxypyruvate + H+ + NADH  (cytoplasm)
   Genes: SER33 [A0A0A8L4T4_9SACH]

48. phosphoserine transaminase, EC 2.6.1.52
   3-phospho-hydroxypyruvate + L-glutamate → 2-oxoglutarate + 3-phospho-serine  (cytoplasm)
   Genes: SER1 [A0A0A8L3U8_9SACH]

49. L-erythro-4-hydroxyglutamate:2-oxoglutarate aminotransferase, EC 2.6.1.1
   2-oxoglutarate + erythro-4-hydroxy-L-glutamic acid → 4-hydroxy-2-oxoglutarate + L-glutamate  (cytoplasm)
   Genes: AAT2 [A0A0A8LBA8_9SACH]

50. glutamate 5-kinase, EC 2.7.2.11
   ATP + L-glutamate → ADP + L-gamma-glutamyl phosphate  (cytoplasm)
   Genes: PRO1 [A0A0A8L2B4_9SACH]

51. glutamate-5-semialdehyde dehydrogenase, EC 1.2.1.41
   H+ + L-gamma-glutamyl phosphate + NADPH → L-glutamic 5-semialdehyde + NADP(+) + phosphate  (cytoplasm)
   Genes: PRO2 [A0A0A8LAR8_9SACH]

52. prephenate dehydrogenase (NADP) (No1)
   NADP(+) + prephenate + 1.0562e-05 prot_A0A0A8LAQ8 → 3-(4-hydroxyphenyl)pyruvate + CO2 + NADPH  (cytoplasm)
   Genes: TYR1 [A0A0A8LAQ8_9SACH]

53. tyrosine transaminase, EC 2.6.1.39, 2.6.1.57
   3-(4-hydroxyphenyl)pyruvate + L-glutamate → 2-oxoglutarate + L-tyrosine  (cytoplasm)
   Genes: ARO8 [A0A0A8LC42_9SACH]

54. leucine transaminase, EC 2.6.1.42
   2-oxoglutarate + L-leucine → 4-methyl-2-oxopentanoate + L-glutamate  (cytoplasm)
   Genes: BAT2 [YJR148W]

55. leucine transaminase (reversible), EC 2.6.1.42
   4-methyl-2-oxopentanoate + L-glutamate → 2-oxoglutarate + L-leucine  (cytoplasm)
   Genes: BAT2 [YJR148W]

56. phenylalanine transaminase, EC 2.6.1.39, 2.6.1.57
   2-oxoglutarate + L-phenylalanine → keto-phenylpyruvate + L-glutamate  (cytoplasm)
   Genes: ARO8 [A0A0A8LC42_9SACH]

57. tryptophan transaminase, EC 2.6.1.57, 2.6.1.7
   keto-phenylpyruvate + L-tryptophan → indole-3-pyruvate + L-phenylalanine  (cytoplasm)
   Genes: ARO9 [A0A0A8L419_9SACH]

58. indole-3-pyruvate decarboxylase, EC 4.1.1.-, 4.1.1.1, 4.1.1.43, 4.1.1.74
   H+ + indole-3-pyruvate → CO2 + indol-3-ylacetaldehyde  (cytoplasm)
   Genes: PDC6 [YGR087C] or PDC1 [YLR044C] or PDC5 [YLR134W]

59. aldehyde dehydrogenase (tryptophol, NAD) (No1)
   H+ + indol-3-ylacetaldehyde + NADH + 8.0515e-06 prot_A0A0A8L6F5 → NAD + tryptophol  (cytoplasm)
   Genes: SFA1 [A0A0A8L6F5_9SACH]

60. phenylalanine transaminase, EC 2.6.1.57, 2.6.1.7
   L-phenylalanine + pyruvate → keto-phenylpyruvate + L-alanine  (cytoplasm)
   Genes: ARO9 [A0A0A8L419_9SACH]

61. phenylalanine transaminase (reversible), EC 2.6.1.39, 2.6.1.57
   keto-phenylpyruvate + L-glutamate → 2-oxoglutarate + L-phenylalanine  (cytoplasm)
   Genes: ARO8 [A0A0A8LC42_9SACH]

62. tryptophan transaminase, EC 2.6.1.39, 2.6.1.57
   2-oxoglutarate + L-tryptophan → indole-3-pyruvate + L-glutamate  (cytoplasm)
   Genes: ARO8 [A0A0A8LC42_9SACH]

63. histidinol-phosphate transaminase, EC 2.6.1.9
   3-(imidazol-4-yl)-2-oxopropyl dihydrogen phosphate + L-glutamate → 2-oxoglutarate + L-histidinol phosphate  (cytoplasm)
   Genes: HIS5 [A0A0A8L985_9SACH]

64. valine transaminase, EC 2.6.1.42
   2-oxoglutarate + L-valine → 3-methyl-2-oxobutanoate + L-glutamate  (cytoplasm)
   Genes: BAT2 [YJR148W]

65. 3-methyl-2-oxobutanoate decarboxylase, EC 4.1.1.-, 4.1.1.1, 4.1.1.43, 4.1.1.74
   3-methyl-2-oxobutanoate + H+ → CO2 + isobutyraldehyde  (cytoplasm)
   Genes: PDC6 [YGR087C] or PDC1 [YLR044C] or PDC5 [YLR134W]

66. aldehyde dehydrogenase (isobutyl alcohol, NADP), EC 1.1.1.2
   H+ + isobutyraldehyde + NADPH → isobutanol + NADP(+)  (cytoplasm)
   Genes: ADH7 [A0A0A8LA43_9SACH] or ADH6 [YMR318C]

67. aldehyde dehydrogenase (isobutyl alcohol, NAD) (No1)
   H+ + isobutyraldehyde + NADH + 8.0515e-06 prot_A0A0A8L6F5 → isobutanol + NAD  (cytoplasm)
   Genes: SFA1 [A0A0A8L6F5_9SACH]

68. valine transaminase (reversible), EC 2.6.1.42
   3-methyl-2-oxobutanoate + L-glutamate → 2-oxoglutarate + L-valine  (cytoplasm)
   Genes: BAT2 [YJR148W]

69. 2-aminoadipate transaminase (reversible), EC 2.6.1.39, 2.6.1.57, 2.6.1.7
   2-oxoglutarate + L-2-aminoadipate → 2-oxoadipic acid + L-glutamate  (cytoplasm)
   Genes: YER152C [A0A0A8L7B9_9SACH] or ARO8 [A0A0A8LC42_9SACH] or BNA3 [A0A0A8LB13_9SACH]

70. saccharopine dehydrogenase (NADP, L-glutamate forming), EC 1.5.1.10
   H+ + L-allysine + L-glutamate + NADPH → H2O + L-saccharopine + NADP(+)  (cytoplasm)
   Genes: LYS9 [A0A0A8L5I1_9SACH]

71. saccharopine dehydrogenase (NAD, L-lysine forming) (No1)
   H2O + L-saccharopine + NAD + 1.4775e-05 prot_A0A0A8L8N1 → 2-oxoglutarate + H+ + L-lysine + NADH  (cytoplasm)
   Genes: LYS1 [A0A0A8L8N1_9SACH]

72. isocitrate dehydrogenase (NADP) (reversible), EC 1.1.1.42
   2-oxoglutarate + CO2 + NADPH → isocitrate + NADP(+)  (cytoplasm)
   Genes: IDP2 [YLR174W]

73. cis-aconitate(3-) to isocitrate (reversible), EC 4.2.1.3
   isocitrate → cis-aconitate + H2O  (cytoplasm)
   Genes: ACO1 [YLR304C]

74. cis-aconitate(3-) to isocitrate, EC 4.2.1.3
   cis-aconitate + H2O → isocitrate  (cytoplasm)
   Genes: ACO1 [YLR304C]

75. citrate to cis-aconitate(3-), cytoplasmic (reversible), EC 4.2.1.3
   cis-aconitate + H2O → citrate  (cytoplasm)
   Genes: ACO1 [YLR304C]

76. citrate to cis-aconitate(3-), cytoplasmic, EC 4.2.1.3
   citrate → cis-aconitate + H2O  (cytoplasm)
   Genes: ACO1 [YLR304C]

77. tyrosine transaminase (reversible), EC 2.6.1.39, 2.6.1.57
   2-oxoglutarate + L-tyrosine → 3-(4-hydroxyphenyl)pyruvate + L-glutamate  (cytoplasm)
   Genes: ARO8 [A0A0A8LC42_9SACH]

78. tyrosine transaminase, EC 2.6.1.57, 2.6.1.7
   3-(4-hydroxyphenyl)pyruvate + L-alanine → L-tyrosine + pyruvate  (cytoplasm)
   Genes: ARO9 [A0A0A8L419_9SACH]

79. tyrosine transaminase (reversible), EC 2.6.1.57, 2.6.1.7
   L-tyrosine + pyruvate → 3-(4-hydroxyphenyl)pyruvate + L-alanine  (cytoplasm)
   Genes: ARO9 [A0A0A8L419_9SACH]

80. alanine glyoxylate aminotransferase, EC 2.6.1.44
   glyoxylate + L-alanine → L-glycine + pyruvate  (cytoplasm)
   Genes: AGX1 [A0A0A8LCD5_9SACH]

81. phosphoribosylglycinamidine synthetase, EC 6.3.3.1, 6.3.4.13
   5-phosphoribosylamine + ATP + L-glycine → 5-phospho-ribosyl-glycineamide + ADP + H+ + phosphate  (cytoplasm)
   Genes: ADE5,7 [A0A0A8L0E7_9SACH]

82. glycinamide ribotide transformylase, EC 2.1.2.2
   10-formyl-THF + 5-phospho-ribosyl-glycineamide → 5'-phosphoribosyl-N-formylglycineamide + H+ + THF  (cytoplasm)
   Genes: ADE8 [A0A0A8L6E9_9SACH]

83. 5'-phosphoribosylformyl glycinamidine synthetase, EC 6.3.5.3
   5'-phosphoribosyl-N-formylglycineamide + ATP + H2O + L-glutamine → 5'-phosphoribosyl-N-formylglycineamidine + ADP + H+ + L-glutamate + phosphate  (cytoplasm)
   Genes: ADE6 [A0A0A8L2R3_9SACH]

84. phopshoribosylaminoimidazole synthetase, EC 6.3.3.1, 6.3.4.13
   5'-phosphoribosyl-N-formylglycineamidine + ATP → 5'-phosphoribosyl-5-aminoimidazole + ADP + 2 H+ + phosphate  (cytoplasm)
   Genes: ADE5,7 [A0A0A8L0E7_9SACH]

85. isoleucine transaminase (reversible), EC 2.6.1.42
   (S)-3-methyl-2-oxopentanoate + L-glutamate → 2-oxoglutarate + L-isoleucine  (cytoplasm)
   Genes: BAT2 [YJR148W]

86. aspartate transaminase (arm)
   2-oxoglutarate + L-aspartate → pmet_r_0216  (cytoplasm)
   Genes: AAT2 [A0A0A8LBA8_9SACH] or AAT1 [A0A0A8LCR1_9SACH]

87. aspartate transaminase (No1)
   pmet_r_0216 + 8.6266e-07 prot_A0A0A8LBA8 → L-glutamate + oxaloacetate  (cytoplasm)
   Genes: AAT2 [A0A0A8LBA8_9SACH]

88. aspartate transaminase (reversible) (arm)
   L-glutamate + oxaloacetate → pmet_r_0216_REV  (cytoplasm)
   Genes: AAT2 [A0A0A8LBA8_9SACH] or AAT1 [A0A0A8LCR1_9SACH]

89. aspartate transaminase (reversible) (No1)
   4.8393e-07 prot_A0A0A8LBA8 + pmet_r_0216_REV → 2-oxoglutarate + L-aspartate  (cytoplasm)
   Genes: AAT2 [A0A0A8LBA8_9SACH]

90. ornithine transaminase (No1)
   2-oxoglutarate + ornithine + 6.4599e-05 prot_A0A0A8L256 → L-glutamate + L-glutamic 5-semialdehyde  (cytoplasm)
   Genes: CAR2 [A0A0A8L256_9SACH]

91. argininosuccinate synthase, EC 6.3.4.5
   ATP + L-aspartate + L-citrulline → (N(omega)-L-arginino)succinic acid + AMP + diphosphate + H+  (cytoplasm)
   Genes: ARG1 [A0A0A8L1U7_9SACH]

92. argininosuccinate lyase, EC 4.3.2.1
   (N(omega)-L-arginino)succinic acid → fumarate + L-arginine  (cytoplasm)
   Genes: ARG4 [YHR018C]

93. fumarase, cytoplasmic, EC 4.2.1.2
   fumarate + H2O → (S)-malate  (cytoplasm)
   Genes: FUM1 [A0A0A8L308_9SACH]

94. malate dehydrogenase, cytoplasmic, EC 1.1.1.37
   (S)-malate + NAD → H+ + NADH + oxaloacetate  (cytoplasm)
   Genes: MDH2 [A0A0A8L6J8_9SACH]

95. phosphoenolpyruvate carboxykinase, EC 4.1.1.49
   ATP + oxaloacetate → ADP + CO2 + phosphoenolpyruvate  (cytoplasm)
   Genes: PCK1 [A0A0A8L0L8_9SACH]

96. 3-phosphoshikimate 1-carboxyvinyltransferase, EC 1.1.1.25, 2.5.1.19, 2.7.1.71, 4.2.1.10, 4.2.3.4
   3-phosphoshikimic acid + phosphoenolpyruvate → 5-O-(1-carboxyvinyl)-3-phosphoshikimic acid + phosphate  (cytoplasm)
   Genes: ARO1 [A0A0A8LD88_9SACH]

97. chorismate synthase (No1)
   5-O-(1-carboxyvinyl)-3-phosphoshikimic acid + 0.00031928 prot_A0A0A8L904 → chorismate + phosphate  (cytoplasm)
   Genes: ARO2 [A0A0A8L904_9SACH]

98. anthranilate synthase, EC 4.1.3.27
   chorismate + L-glutamine → anthranilate + H+ + L-glutamate + pyruvate  (cytoplasm)
   Genes: TRP2 [A0A0A8LA48_9SACH] and TRP3 [A0A0A8LCY0_9SACH]

99. pyruvate decarboxylase, EC 4.1.1.-, 4.1.1.1, 4.1.1.43, 4.1.1.74
   H+ + pyruvate → acetaldehyde + CO2  (cytoplasm)
   Genes: PDC6 [YGR087C] or PDC1 [YLR044C] or PDC5 [YLR134W]

100. acetaldehyde condensation, EC 4.1.1.-, 4.1.1.1, 4.1.1.43, 4.1.1.74
   2 acetaldehyde → (R)-acetoin  (cytoplasm)
   Genes: PDC6 [YGR087C] or PDC1 [YLR044C] or PDC5 [YLR134W]

101. pyruvate decarboxylase (acetoin-forming), EC 4.1.1.-, 4.1.1.1, 4.1.1.43, 4.1.1.74
   acetaldehyde + H+ + pyruvate → (R)-acetoin + CO2  (cytoplasm)
   Genes: PDC6 [YGR087C] or PDC1 [YLR044C] or PDC5 [YLR134W]

102. alcohol dehydrogenase, (acetaldehyde to ethanol), EC 1.1.1.1
   acetaldehyde + H+ + NADH → ethanol + NAD  (cytoplasm)
   Genes: ADH5 [YBR145W] or ADH1 [YOL086C]

103. alcohol dehydrogenase (ethanol to acetaldehyde), EC 1.1.1.1
   ethanol + NAD → acetaldehyde + H+ + NADH  (cytoplasm)
   Genes: ADH2 [YMR303C]

104. chorismate mutase (No1)
   chorismate + 7.6947e-07 prot_A0A0A8L2J4 → prephenate  (cytoplasm)
   Genes: ARO7 [A0A0A8L2J4_9SACH]

105. prephenate dehydratase, EC 4.2.1.51
   H+ + prephenate → CO2 + H2O + keto-phenylpyruvate  (cytoplasm)
   Genes: PHA2 [A0A0A8L825_9SACH]

106. phenylalanine transaminase (reversible), EC 2.6.1.57, 2.6.1.7
   keto-phenylpyruvate + L-alanine → L-phenylalanine + pyruvate  (cytoplasm)
   Genes: ARO9 [A0A0A8L419_9SACH]

107. enolase (reversible), EC 4.2.1.11
   H2O + phosphoenolpyruvate → 2-phospho-D-glyceric acid  (cytoplasm)
   Genes: ERR2 [A0A0A8L0Z1_9SACH] or ENO1 [YGR254W] or ENO2 [YHR174W] or ERR3 [YMR323W] or ERR1 [YOR393W]

108. enolase, EC 4.2.1.11
   2-phospho-D-glyceric acid → H2O + phosphoenolpyruvate  (cytoplasm)
   Genes: ERR2 [A0A0A8L0Z1_9SACH] or ENO1 [YGR254W] or ENO2 [YHR174W] or ERR3 [YMR323W] or ERR1 [YOR393W]

109. 3-deoxy-D-arabino-heptulosonate 7-phosphate synthetase (No1)
   D-erythrose 4-phosphate + H2O + phosphoenolpyruvate + 2.3742e-05 prot_A0A0A8LD49 → 7-phospho-2-dehydro-3-deoxy-D-arabino-heptonic acid + phosphate  (cytoplasm)
   Genes: ARO3 [A0A0A8LD49_9SACH]

110. 3-dehydroquinate synthase, EC 1.1.1.25, 2.5.1.19, 2.7.1.71, 4.2.1.10, 4.2.3.4
   7-phospho-2-dehydro-3-deoxy-D-arabino-heptonic acid → 3-dehydroquinate + phosphate  (cytoplasm)
   Genes: ARO1 [A0A0A8LD88_9SACH]

111. 3-dehydroquinate dehydratase, EC 1.1.1.25, 2.5.1.19, 2.7.1.71, 4.2.1.10, 4.2.3.4
   3-dehydroquinate → 3-dehydroshikimate + H2O  (cytoplasm)
   Genes: ARO1 [A0A0A8LD88_9SACH]

112. shikimate dehydrogenase, EC 1.1.1.25, 2.5.1.19, 2.7.1.71, 4.2.1.10, 4.2.3.4
   3-dehydroshikimate + H+ + NADPH → NADP(+) + shikimate  (cytoplasm)
   Genes: ARO1 [A0A0A8LD88_9SACH]

113. shikimate kinase, EC 1.1.1.25, 2.5.1.19, 2.7.1.71, 4.2.1.10, 4.2.3.4
   ATP + shikimate → 3-phosphoshikimic acid + ADP + H+  (cytoplasm)
   Genes: ARO1 [A0A0A8LD88_9SACH]

114. pyruvate kinase (No1)
   ADP + H+ + phosphoenolpyruvate + 1.1973e-06 prot_A0A0A8LDP4 → ATP + pyruvate  (cytoplasm)
   Genes: PYK2 [A0A0A8LDP4_9SACH]

115. phosphoglycerate mutase (reversible) (arm)
   2-phospho-D-glyceric acid → pmet_r_0893_REV  (cytoplasm)
   Genes: YOR283W [A0A0A8L452_9SACH] or GPM1 [A0A0A8L780_9SACH]

116. phosphoglycerate mutase (reversible) (No1)
   5.2411e-07 prot_A0A0A8L452 + pmet_r_0893_REV → 3-phosphonato-D-glycerate(3-)  (cytoplasm)
   Genes: YOR283W [A0A0A8L452_9SACH]

117. phosphoglycerate mutase (arm)
   3-phosphonato-D-glycerate(3-) → pmet_r_0893  (cytoplasm)
   Genes: YOR283W [A0A0A8L452_9SACH] or GPM1 [A0A0A8L780_9SACH]

118. phosphoglycerate mutase (No1)
   pmet_r_0893 + 5.2411e-07 prot_A0A0A8L452 → 2-phospho-D-glyceric acid  (cytoplasm)
   Genes: YOR283W [A0A0A8L452_9SACH]

119. phosphoglycerate mutase (No2)
   5.2411e-07 prot_A0A0A8L780 + pmet_r_0893 → 2-phospho-D-glyceric acid  (cytoplasm)
   Genes: GPM1 [A0A0A8L780_9SACH]

120. phosphoglycerate kinase (reversible) (No1)
   3-phosphonato-D-glycerate(3-) + ATP + 7.8468e-07 prot_A0A0A8KZH6 → 1,3-bisphospho-D-glycerate + ADP  (cytoplasm)
   Genes: PGK1 [A0A0A8KZH6_9SACH]

121. glyceraldehyde-3-phosphate dehydrogenase (reversible) (No1)
   1,3-bisphospho-D-glycerate + H+ + NADH + 3.7742e-06 prot_A0A0A8LBQ8 → glyceraldehyde 3-phosphate + NAD + phosphate  (cytoplasm)

122. transaldolase (No1)
   glyceraldehyde 3-phosphate + sedoheptulose 7-phosphate + 1.213e-05 prot_A0A0A8L603 → D-erythrose 4-phosphate + D-fructose 6-phosphate  (cytoplasm)
   Genes: TAL1 [A0A0A8L603_9SACH]

123. transketolase 2 (No1)
   D-erythrose 4-phosphate + D-xylulose 5-phosphate + 2.851e-06 prot_A0A0A8L2H4 → D-fructose 6-phosphate + glyceraldehyde 3-phosphate  (cytoplasm)
   Genes: TKL2 [A0A0A8L2H4_9SACH]

124. glutamine-fructose-6-phosphate transaminase, EC 2.6.1.16
   D-fructose 6-phosphate + L-glutamine → alpha-D-glucosamine 6-phosphate + L-glutamate  (cytoplasm)
   Genes: GFA1 [A0A0A8LCV7_9SACH]

125. phosphoglucosamine mutase (reversible) (No1)
   alpha-D-glucosamine 6-phosphate + 9.4482e-05 prot_A0A0A8L5F2 → alpha-D-glucosamine 1-phosphate  (cytoplasm)
   Genes: PCM1 [A0A0A8L5F2_9SACH]

126. phosphoglucosamine mutase (No1)
   alpha-D-glucosamine 1-phosphate + 9.4482e-05 prot_A0A0A8L5F2 → alpha-D-glucosamine 6-phosphate  (cytoplasm)
   Genes: PCM1 [A0A0A8L5F2_9SACH]

127. phosphofructokinase (No1)
   ATP + D-fructose 6-phosphate + 7.7809e-07 prot_A0A0A8LB58 → ADP + D-fructose 1,6-bisphosphate + H+  (cytoplasm)
   Genes: PFK1 [A0A0A8LB58_9SACH]

128. fructose-bisphosphatase, EC 3.1.3.11
   D-fructose 1,6-bisphosphate + H2O → D-fructose 6-phosphate + phosphate  (cytoplasm)
   Genes: FBP1 [A0A0A8L508_9SACH]

129. glucose-6-phosphate isomerase (reversible) (No1)
   D-fructose 6-phosphate + 4.2735e-07 prot_A0A0A8L8B4 → D-glucose 6-phosphate  (cytoplasm)
   Genes: PGI1 [A0A0A8L8B4_9SACH]

130. myo-inositol-1-phosphate synthase, EC 5.5.1.4
   D-glucose 6-phosphate → 1D-myo-inositol 1-phosphate  (cytoplasm)
   Genes: INO1 [A0A0A8L700_9SACH]

131. phosphoglucomutase, EC 5.4.2.2
   D-glucose 6-phosphate → D-glucose 1-phosphate  (cytoplasm)
   Genes: PGM2 [YMR105C] or PGM1 [A0A0A8LCM3_9SACH]

132. phosphoglucomutase (reversible), EC 5.4.2.2
   D-glucose 1-phosphate → D-glucose 6-phosphate  (cytoplasm)
   Genes: PGM2 [YMR105C] or PGM1 [A0A0A8LCM3_9SACH]

133. glucose-6-phosphate isomerase (No1)
   D-glucose 6-phosphate + 2.7778e-07 prot_A0A0A8L8B4 → D-fructose 6-phosphate  (cytoplasm)
   Genes: PGI1 [A0A0A8L8B4_9SACH]

134. mannose-6-phosphate isomerase (reversible) (No1)
   D-fructose 6-phosphate + 1.9701e-06 prot_A0A0A8L6Y3 → D-mannose 6-phosphate  (cytoplasm)
   Genes: PMI40 [A0A0A8L6Y3_9SACH]

135. mannose-6-phosphate isomerase (No1)
   D-mannose 6-phosphate + 1.3889e-05 prot_A0A0A8L6Y3 → D-fructose 6-phosphate  (cytoplasm)
   Genes: PMI40 [A0A0A8L6Y3_9SACH]

136. transaldolase (reversible) (No1)
   D-erythrose 4-phosphate + D-fructose 6-phosphate + 1.213e-05 prot_A0A0A8L603 → glyceraldehyde 3-phosphate + sedoheptulose 7-phosphate  (cytoplasm)
   Genes: TAL1 [A0A0A8L603_9SACH]

137. fructose-bisphosphate aldolase (reversible) (No1)
   dihydroxyacetone phosphate + glyceraldehyde 3-phosphate + 0.13889 prot_A0A0A8L633 → D-fructose 1,6-bisphosphate  (cytoplasm)
   Genes: FBA1 [A0A0A8L633_9SACH]

138. fructose-bisphosphate aldolase (No1)
   D-fructose 1,6-bisphosphate + 4.3066e-06 prot_A0A0A8L633 → dihydroxyacetone phosphate + glyceraldehyde 3-phosphate  (cytoplasm)
   Genes: FBA1 [A0A0A8L633_9SACH]

139. triose-phosphate isomerase (No1)
   dihydroxyacetone phosphate + 5.5556e-07 prot_A0A0A8LD68 → glyceraldehyde 3-phosphate  (cytoplasm)
   Genes: TPI1 [A0A0A8LD68_9SACH]

140. transketolase 1 (reversible) (No1)
   glyceraldehyde 3-phosphate + sedoheptulose 7-phosphate + 2.851e-06 prot_A0A0A8L2H4 → D-xylulose 5-phosphate + ribose-5-phosphate  (cytoplasm)
   Genes: TKL2 [A0A0A8L2H4_9SACH]

141. transketolase 1 (No1)
   D-xylulose 5-phosphate + ribose-5-phosphate + 2.851e-06 prot_A0A0A8L2H4 → glyceraldehyde 3-phosphate + sedoheptulose 7-phosphate  (cytoplasm)
   Genes: TKL2 [A0A0A8L2H4_9SACH]

142. transketolase 2 (reversible) (No1)
   D-fructose 6-phosphate + glyceraldehyde 3-phosphate + 2.851e-06 prot_A0A0A8L2H4 → D-erythrose 4-phosphate + D-xylulose 5-phosphate  (cytoplasm)
   Genes: TKL2 [A0A0A8L2H4_9SACH]

143. sedoheptulose 1,7-bisphosphate D-glyceraldehyde-3-phosphate-lyase (reversible) (No1)
   D-erythrose 4-phosphate + dihydroxyacetone phosphate + 0.13889 prot_A0A0A8L633 → sedoheptulose 1,7-bisphosphate  (cytoplasm)
   Genes: FBA1 [A0A0A8L633_9SACH]

144. sedoheptulose bisphosphatase, EC 3.1.3.37
   sedoheptulose 1,7-bisphosphate → phosphate + sedoheptulose 7-phosphate  (cytoplasm)
   Genes: SHB17 [A0A0A8L9J1_9SACH]

145. phosphofructokinase (s7p) (No1)
   ATP + sedoheptulose 7-phosphate + 7.7809e-07 prot_A0A0A8LB58 → ADP + H+ + sedoheptulose 1,7-bisphosphate  (cytoplasm)
   Genes: PFK1 [A0A0A8LB58_9SACH]

146. sedoheptulose 1,7-bisphosphate D-glyceraldehyde-3-phosphate-lyase (No1)
   sedoheptulose 1,7-bisphosphate + 0.092593 prot_A0A0A8L633 → D-erythrose 4-phosphate + dihydroxyacetone phosphate  (cytoplasm)
   Genes: FBA1 [A0A0A8L633_9SACH]

147. D-fructose 1-phosphate D-glyceraldehyde-3-phosphate-lyase (reversible) (No1)
   D-glyceraldehyde + dihydroxyacetone phosphate + 0.13889 prot_A0A0A8L633 → D-fructose 1-phosphate  (cytoplasm)
   Genes: FBA1 [A0A0A8L633_9SACH]

148. D-fructose 1-phosphate D-glyceraldehyde-3-phosphate-lyase (No1)
   D-fructose 1-phosphate + 4.5687e-05 prot_A0A0A8L633 → D-glyceraldehyde + dihydroxyacetone phosphate  (cytoplasm)
   Genes: FBA1 [A0A0A8L633_9SACH]

149. ribulose 5-phosphate 3-epimerase (reversible) (No1)
   D-xylulose 5-phosphate + 2.1368e-07 prot_A0A0A8L9J5 → D-ribulose 5-phosphate  (cytoplasm)
   Genes: RPE1 [A0A0A8L9J5_9SACH]

150. ribulose 5-phosphate 3-epimerase (No1)
   D-ribulose 5-phosphate + 2.1368e-07 prot_A0A0A8L9J5 → D-xylulose 5-phosphate  (cytoplasm)
   Genes: RPE1 [A0A0A8L9J5_9SACH]

151. triose-phosphate isomerase (reversible) (No1)
   glyceraldehyde 3-phosphate + 1.6633e-08 prot_A0A0A8LD68 → dihydroxyacetone phosphate  (cytoplasm)
   Genes: TPI1 [A0A0A8LD68_9SACH]

152. phosphopentomutase (reversible), EC 5.4.2.2, 5.4.2.7
   ribose-5-phosphate → alpha-D-ribose 1-phosphate(2-)  (cytoplasm)
   Genes: PGM1 [A0A0A8LCM3_9SACH] or PGM2 [YMR105C] or PRM15 [A0A0A8L5H9_9SACH]

153. phosphopentomutase, EC 5.4.2.2, 5.4.2.7
   alpha-D-ribose 1-phosphate(2-) → ribose-5-phosphate  (cytoplasm)
   Genes: PGM1 [A0A0A8LCM3_9SACH] or PGM2 [YMR105C] or PRM15 [A0A0A8L5H9_9SACH]

154. ribose-5-phosphate isomerase (reversible), EC 5.3.1.6
   ribose-5-phosphate → D-ribulose 5-phosphate  (cytoplasm)
   Genes: RKI1 [A0A0A8LB81_9SACH]

155. phosphomannomutase (reversible) (No1)
   D-mannose 6-phosphate + 2.775e-05 prot_A0A0A8L3R8 → D-mannose 1-phosphate  (cytoplasm)
   Genes: SEC53 [A0A0A8L3R8_9SACH]

156. phosphomannomutase (No1)
   D-mannose 1-phosphate + 6.3131e-05 prot_A0A0A8L3R8 → D-mannose 6-phosphate  (cytoplasm)
   Genes: SEC53 [A0A0A8L3R8_9SACH]

157. UTP-glucose-1-phosphate uridylyltransferase (No1)
   D-glucose 1-phosphate + H+ + UTP + 6.9444e-06 prot_A0A0A8LDL4 → diphosphate + UDP-D-glucose  (cytoplasm)
   Genes: UGP1 [A0A0A8LDL4_9SACH]

158. UDPglucose 4-epimerase, EC 5.1.3.2, 5.1.3.3
   UDP-D-glucose → UDP-D-galactose  (cytoplasm)
   Genes: GAL10 [A0A0A8LBX1_9SACH]

159. UDPglucose 4-epimerase (reversible), EC 5.1.3.2, 5.1.3.3
   UDP-D-galactose → UDP-D-glucose  (cytoplasm)
   Genes: GAL10 [A0A0A8LBX1_9SACH]

160. UTP-glucose-1-phosphate uridylyltransferase (reversible) (No1)
   diphosphate + UDP-D-glucose + 4.3745e-05 prot_A0A0A8LDL4 → D-glucose 1-phosphate + H+ + UTP  (cytoplasm)
   Genes: UGP1 [A0A0A8LDL4_9SACH]

161. UDP-N-acetylglucosamine diphosphorylase, EC 2.7.7.23
   H+ + N-acetyl-alpha-D-glucosamine 1-phosphate + UTP → diphosphate + UDP-N-acetyl-alpha-D-glucosamine  (cytoplasm)
   Genes: QRI1 [A0A0A8L7F6_9SACH]

162. UDP-N-acetylglucosamine diphosphorylase (reversible), EC 2.7.7.23
   diphosphate + UDP-N-acetyl-alpha-D-glucosamine → H+ + N-acetyl-alpha-D-glucosamine 1-phosphate + UTP  (cytoplasm)
   Genes: QRI1 [A0A0A8L7F6_9SACH]

163. phosphoacetylglucosamine mutase (reversible) (No1)
   N-acetyl-alpha-D-glucosamine 1-phosphate + 9.4482e-05 prot_A0A0A8L5F2 → N-acetyl-D-glucosamine 6-phosphate  (cytoplasm)
   Genes: PCM1 [A0A0A8L5F2_9SACH]

164. phosphoacetylglucosamine mutase (No1)
   N-acetyl-D-glucosamine 6-phosphate + 9.4482e-05 prot_A0A0A8L5F2 → N-acetyl-alpha-D-glucosamine 1-phosphate  (cytoplasm)
   Genes: PCM1 [A0A0A8L5F2_9SACH]

165. mevalonate kinase (UTP) (No1)
   (R)-mevalonate + UTP + 1.2684e-05 prot_A0A0A8L4J9 → (R)-5-phosphomevalonic acid + H+ + UDP  (cytoplasm)
   Genes: ERG12 [A0A0A8L4J9_9SACH]

166. phosphoglycerate mutase (reversible) (No2)
   5.2411e-07 prot_A0A0A8L780 + pmet_r_0893_REV → 3-phosphonato-D-glycerate(3-)  (cytoplasm)
   Genes: GPM1 [A0A0A8L780_9SACH]

167. malate dehydrogenase, cytoplasmic (reversible), EC 1.1.1.37
   H+ + NADH + oxaloacetate → (S)-malate + NAD  (cytoplasm)
   Genes: MDH2 [A0A0A8L6J8_9SACH]

168. fumarase, cytoplasmic (reversible), EC 4.2.1.2
   (S)-malate → fumarate + H2O  (cytoplasm)
   Genes: FUM1 [A0A0A8L308_9SACH]

169. argininosuccinate lyase (reversible), EC 4.3.2.1
   fumarate + L-arginine → (N(omega)-L-arginino)succinic acid  (cytoplasm)
   Genes: ARG4 [YHR018C]

170. argininosuccinate synthase (reversible), EC 6.3.4.5
   (N(omega)-L-arginino)succinic acid + AMP + diphosphate + H+ → ATP + L-aspartate + L-citrulline  (cytoplasm)
   Genes: ARG1 [A0A0A8L1U7_9SACH]

171. phosphoribosyl amino imidazolesuccinocarbozamide synthetase, EC 6.3.2.6
   ATP + L-aspartate + phosphoribosyl-carboxy-aminoimidazole → 5'-phosphoribosyl-4-(N-succinocarboxamide)-5-aminoimidazole + ADP + H+ + phosphate  (cytoplasm)
   Genes: ADE1 [A0A0A8L3Z9_9SACH]

172. adenylosuccinate lyase (AICAR) (No1)
   5'-phosphoribosyl-4-(N-succinocarboxamide)-5-aminoimidazole + 0.00015964 prot_A0A0A8LCU6 → AICAR + fumarate  (cytoplasm)
   Genes: ADE13 [A0A0A8LCU6_9SACH]

173. phosphoribosylaminoimidazolecarboxamide formyltransferase, EC 2.1.2.3, 3.5.4.10
   10-formyl-THF + AICAR → phosphoribosyl-formamido-carboxamide + THF  (cytoplasm)
   Genes: ADE16 [YLR028C] or ADE17 [A0A0A8LD31_9SACH]

174. inosine monophosphate cyclohydrolase, EC 2.1.2.3, 3.5.4.10
   phosphoribosyl-formamido-carboxamide → H2O + IMP  (cytoplasm)
   Genes: ADE16 [YLR028C] or ADE17 [A0A0A8LD31_9SACH]

175. inosine monophosphate cyclohydrolase (reversible), EC 2.1.2.3, 3.5.4.10
   H2O + IMP → phosphoribosyl-formamido-carboxamide  (cytoplasm)
   Genes: ADE16 [YLR028C] or ADE17 [A0A0A8LD31_9SACH]

176. phosphoribosylaminoimidazolecarboxamide formyltransferase (reversible), EC 2.1.2.3, 3.5.4.10
   phosphoribosyl-formamido-carboxamide + THF → 10-formyl-THF + AICAR  (cytoplasm)
   Genes: ADE16 [YLR028C] or ADE17 [A0A0A8LD31_9SACH]

177. glycine hydroxymethyltransferase, EC 2.1.2.1
   L-serine + THF → 5,10-methylenetetrahydrofolate + H2O + L-glycine  (cytoplasm)
   Genes: SHM2 [YLR058C]

178. glycine hydroxymethyltransferase (reversible), EC 2.1.2.1
   5,10-methylenetetrahydrofolate + H2O + L-glycine → L-serine + THF  (cytoplasm)
   Genes: SHM2 [YLR058C]

179. L-serine deaminase, EC 4.3.1.17, 4.3.1.19
   L-serine → ammonium + pyruvate  (cytoplasm)
   Genes: CHA1 [A0A0A8L363_9SACH]

180. adenylosuccinate lyase (reversible) (No1)
   AMP + fumarate + 0.00015964 prot_A0A0A8LCU6 → adenylo-succinate  (cytoplasm)
   Genes: ADE13 [A0A0A8LCU6_9SACH]

181. adenylosuccinate lyase (No1)
   adenylo-succinate + 0.00015964 prot_A0A0A8LCU6 → AMP + fumarate  (cytoplasm)
   Genes: ADE13 [A0A0A8LCU6_9SACH]

182. aspartate kinase (No1)
   ATP + L-aspartate + 1.2237e-06 prot_A0A0A8LDV9 → 4-phospho-L-aspartate + ADP  (cytoplasm)
   Genes: HOM3 [A0A0A8LDV9_9SACH]

183. aspartate-semialdehyde dehydrogenase, EC 1.2.1.11
   4-phospho-L-aspartate + H+ + NADPH → L-aspartate 4-semialdehyde + NADP(+) + phosphate  (cytoplasm)
   Genes: HOM2 [A0A0A8L517_9SACH]

184. homoserine dehydrogenase (NADH) (No1)
   H+ + L-aspartate 4-semialdehyde + NADH + 1.2302e-05 prot_A0A0A8L236 → L-homoserine + NAD  (cytoplasm)
   Genes: HOM6 [A0A0A8L236_9SACH]

185. homoserine dehydrogenase (NADP) (No1)
   H+ + L-aspartate 4-semialdehyde + NADPH + 1.2302e-05 prot_A0A0A8L236 → L-homoserine + NADP(+)  (cytoplasm)
   Genes: HOM6 [A0A0A8L236_9SACH]

186. arginase (No1)
   H2O + L-arginine + 5.1728e-07 prot_A0A0A8LAL4 → ornithine + urea  (cytoplasm)
   Genes: CAR1 [A0A0A8LAL4_9SACH]

187. ornithine carbamoyltransferase, EC 2.1.3.3
   carbamoyl phosphate + ornithine → H+ + L-citrulline + phosphate  (cytoplasm)
   Genes: ARG3 [A0A0A8LD30_9SACH]

188. ornithine decarboxylase, EC 4.1.1.17
   H+ + ornithine → CO2 + putrescine  (cytoplasm)
   Genes: SPE1 [A0A0A8L1L6_9SACH]

189. aspartate transaminase (reversible) (No2)
   4.8393e-07 prot_A0A0A8LCR1 + pmet_r_0216_REV → 2-oxoglutarate + L-aspartate  (cytoplasm)
   Genes: AAT1 [A0A0A8LCR1_9SACH]

190. aspartate transaminase (No2)
   pmet_r_0216 + 8.6266e-07 prot_A0A0A8LCR1 → L-glutamate + oxaloacetate  (cytoplasm)
   Genes: AAT1 [A0A0A8LCR1_9SACH]

191. phosphoserine phosphatase (L-serine), EC 3.1.3.3
   3-phospho-serine + H2O → L-serine + phosphate  (cytoplasm)
   Genes: SER2 [A0A0A8L9N1_9SACH]

192. phosphoribosylpyrophosphate amidotransferase (No1)
   H2O + L-glutamine + PRPP + 0.0023148 prot_A0A0A8L1F3 → 5-phosphoribosylamine + diphosphate + L-glutamate  (cytoplasm)
   Genes: ADE4 [A0A0A8L1F3_9SACH]

193. aldehyde dehydrogenase (2-methylbutanol, NAD) (No1)
   2-methylbutanal + H+ + NADH + 8.0515e-06 prot_A0A0A8L6F5 → 2-methylbutanol + NAD  (cytoplasm)
   Genes: SFA1 [A0A0A8L6F5_9SACH]

194. L-aminoadipate-semialdehyde dehydrogenase (NADPH), EC 1.2.1.31, 1.2.1.95, 2.7.8.7
   ATP + H+ + L-2-aminoadipate + NADPH → AMP + diphosphate + L-allysine + NADP(+)  (cytoplasm)
   Genes: LYS2 [A0A0A8L2M4_9SACH] and LYS5 [A0A0A8L691_9SACH]

195. S-adenosyl-methionine delta-24-sterol-c-methyltransferase (No1)
   S-adenosyl-L-methionine + zymosterol + 0.025253 prot_A0A0A8L0K4 → fecosterol + H+ + S-adenosyl-L-homocysteine  (cytoplasm)
   Genes: ERG6 [A0A0A8L0K4_9SACH]

196. C-8 sterol isomerase, EC 5.-.-.-
   fecosterol → episterol  (cytoplasm)
   Genes: ERG2 [A0A0A8LBK9_9SACH]

197. C-5 sterol desaturase, EC 1.14.19.20
   episterol + H+ + NADPH + oxygen → ergosta-5,7,24(28)-trien-3beta-ol + 2 H2O + NADP(+)  (cytoplasm)
   Genes: ERG3 [A0A0A8LA42_9SACH]

198. C-22 sterol desaturase (NADP), EC 1.14.19.41
   ergosta-5,7,24(28)-trien-3beta-ol + H+ + NADPH + oxygen → ergosta-5,7,22,24(28)-tetraen-3beta-ol + 2 H2O + NADP(+)  (cytoplasm)
   Genes: ERG5 [A0A0A8L6C5_9SACH]

199. isopentenyl-diphosphate D-isomerase, EC 5.3.3.2
   isopentenyl diphosphate → prenyl diphosphate(3-)  (cytoplasm)
   Genes: IDI1 [A0A0A8LAM1_9SACH]

200. isopentenyl-diphosphate D-isomerase (reversible), EC 5.3.3.2
   prenyl diphosphate(3-) → isopentenyl diphosphate  (cytoplasm)
   Genes: IDI1 [A0A0A8LAM1_9SACH]

201. mevalonate kinase (ctp) (No1)
   (R)-mevalonate + CTP + 1.2684e-05 prot_A0A0A8L4J9 → (R)-5-phosphomevalonic acid + CDP + H+  (cytoplasm)
   Genes: ERG12 [A0A0A8L4J9_9SACH]

202. nucleoside diphosphate kinase (No1)
   ATP + CDP + 1.3323e-07 prot_A0A0A8L5X7 → ADP + CTP  (cytoplasm)
   Genes: YNK1 [A0A0A8L5X7_9SACH]

203. mevalonate kinase (gtp) (No1)
   (R)-mevalonate + GTP + 1.2684e-05 prot_A0A0A8L4J9 → (R)-5-phosphomevalonic acid + GDP + H+  (cytoplasm)
   Genes: ERG12 [A0A0A8L4J9_9SACH]

204. aldehyde dehydrogenase (isoamyl alcohol, NAD) (No1)
   3-methylbutanal + H+ + NADH + 8.0515e-06 prot_A0A0A8L6F5 → isoamylol + NAD  (cytoplasm)
   Genes: SFA1 [A0A0A8L6F5_9SACH]

205. acetyl-CoA C-acyltransferase (palmitoyl-CoA), EC 2.3.1.16
   3-oxooctadecanoyl-CoA + CoA → acetyl-CoA + palmitoyl-CoA  (peroxisome)
   Genes: POT1 [A0A0A8LCC7_9SACH]

206. citrate synthase, peroxisomal, EC 2.3.3.16
   acetyl-CoA + H2O + oxaloacetate → citrate + CoA + H+  (peroxisome)
   Genes: CIT2 [YCR005C]

207. acetyl-CoA C-acyltransferase (tetracosanoyl-CoA), EC 2.3.1.16
   3-oxohexacosanoyl-CoA + CoA → acetyl-CoA + tetracosanoyl-CoA  (peroxisome)
   Genes: POT1 [A0A0A8LCC7_9SACH]

Subsystem: Biosynthesis of antibiotics